Pathway: Glycine, serine and threonine metabolism - Mycoplasmopsis californica HAZ160_1
KEGG pathway mcm00260
Organism: Mycoplasmopsis californica HAZ160_1 (Prokaryotes > Bacteria > Mycoplasmatota > Mycoplasmopsis)
Projected from a reference pathway through KEGG orthologs, so not all of it need apply to this organism.
Only part of this genome's gene assignments is listed here.
Class: Metabolism > Amino acid metabolism

[Reactions]
Glycine <=> L-Serine. 5,10-Methylenetetrahydrofolate + Glycine + H2O <=> Tetrahydrofolate + L-Serine (R00945, EC 2.1.2.1). Catalysed by glycine hydroxymethyltransferase: glyA (MCAL160_0269).
Dihydrolipoylprotein => Lipoylprotein. Dihydrolipoylprotein + NAD+ <=> Lipoylprotein + NADH + H+ (R03815, EC 1.8.1.4). Catalysed by dihydrolipoyl dehydrogenase: lpd (MCAL160_0691), lpd (MCAL160_1028).
L-Serine => L-Tryptophan. L-Serine + Indoleglycerol phosphate <=> L-Tryptophan + D-Glyceraldehyde 3-phosphate + H2O (R02722, EC 4.2.1.20). Catalysed by tryptophan synthase beta chain: trpB (MCAL160_0806).
2-Phospho-D-glycerate <=> 3-Phospho-D-glycerate (R01518, EC 5.4.2.12). Catalysed by 2,3-bisphosphoglycerate-independent phosphoglycerate mutase: pgm (MCAL160_0047).
